Transport between c and e in an organism or community that the file does not name (part 2 of 3)
Subsystem of caujManual5a (davinsaviro/21soilGEMs), a genome-scale metabolic model of an organism or community that the file does not name. It holds 805 reactions.

reaction | equation | compartment | EC | gene rule | PMID
T_c_to_e_C01353_c | Carbonic acid [cytoplasm] -> H2CO3 [extracellular] | several | - | - | - Closed in the default model.
T_c_to_e_C01359_c | PQQH2 [cytoplasm] -> PQQH2 [extracellular] | several | - | - | - Closed in the default model.
T_c_to_e_C01407_c | Benzene [cytoplasm] <-> Benzene [extracellular] | several | - | - | -
T_c_to_e_C01412_c | Butanal [cytoplasm] -> Butanal [extracellular] | several | - | - | - Closed in the default model.
T_c_to_e_C01419_c | Cys-Gly [cytoplasm] -> Cys-Gly [extracellular] | several | - | - | - Closed in the default model.
T_c_to_e_C01454_c | Toluate [cytoplasm] -> Toluate [extracellular] | several | - | - | - Closed in the default model.
T_c_to_e_C01528_c | Hydrogen selenide [cytoplasm] -> Selenide [extracellular] | several | - | - | - Closed in the default model.
T_c_to_e_C01542_c | o-Cresol [cytoplasm] -> o-Cresol [extracellular] | several | - | - | - Closed in the default model.
T_c_to_e_C01546_c | 2-Furoate [cytoplasm] -> 2-Furoate [extracellular] | several | - | - | - Closed in the default model.
T_c_to_e_C01563_c | Carbamate [cytoplasm] -> Carbamate [extracellular] | several | - | - | - Closed in the default model.
T_c_to_e_C01594_c | Linamarin [cytoplasm] -> Linamarin [extracellular] | several | - | - | - Closed in the default model.
T_c_to_e_C01606_c | Phthalate [cytoplasm] -> Phthalate [extracellular] | several | - | - | - Closed in the default model.
T_c_to_e_C01628_c | Vitamin K [cytoplasm] -> Vitamin K [extracellular] | several | - | - | - Closed in the default model.
T_c_to_e_C01659_c | Acrylamide [cytoplasm] -> Acrylamide [extracellular] | several | - | - | - Closed in the default model.
T_c_to_e_C01672_c | Cadaverine [cytoplasm] -> Cadaverine [extracellular] | several | - | - | - Closed in the default model.
T_c_to_e_C01674_c | Chitobiose [cytoplasm] -> Chitobiose [extracellular] | several | - | - | - Closed in the default model.
T_c_to_e_C01697_c | Galactitol [cytoplasm] -> Dulcose [extracellular] | several | - | - | - Closed in the default model.
T_c_to_e_C01732_c | Mesaconate [cytoplasm] <-> Mesaconate [extracellular] | several | - | - | -
T_c_to_e_C01755_c | Thiocyanate [cytoplasm] -> Thiocyanate [extracellular] | several | - | - | - Closed in the default model.
T_c_to_e_C01762_c | Xanthosine [cytoplasm] -> Xanthosine [extracellular] | several | - | - | - Closed in the default model.
T_c_to_e_C01769_c | (S)-Acetoin [cytoplasm] -> ACTN [extracellular] | several | - | - | - Closed in the default model.
T_c_to_e_C01801_c | Deoxyribose [cytoplasm] <-> Thyminose [extracellular] | several | - | - | -
T_c_to_e_C01845_c | Propan-2-ol [cytoplasm] -> 2-Propanol [extracellular] | several | - | - | - Closed in the default model.
T_c_to_e_C01880_c | epsilon-Caprolactone [cytoplasm] <-> 2-Oxepanone [extracellular] | several | - | - | -
T_c_to_e_C01885_c | 1-Acylglycerol [cytoplasm] -> Glyceride [extracellular] | several | - | - | - Closed in the default model.
T_c_to_e_C01888_c | Aminoacetone [cytoplasm] -> Aminoacetone [extracellular] | several | - | - | - Closed in the default model.
T_c_to_e_C01909_c | Dethiobiotin [cytoplasm] -> Dethiobiotin [extracellular] | several | - | - | - Closed in the default model.
T_c_to_e_C01929_c | L-Histidinal [cytoplasm] -> L-Histidinal [extracellular] | several | - | - | - Closed in the default model.
T_c_to_e_C01962_c | Thiocysteine [cytoplasm] -> Thiocysteine [extracellular] | several | - | - | - Closed in the default model.
T_c_to_e_C01984_c | (S)-Mandelate [cytoplasm] -> (S)-Mandelate [extracellular] | several | - | - | - Closed in the default model.
T_c_to_e_C02051_c | Lipoylprotein [cytoplasm] -> Lipoylprotein [extracellular] | several | - | - | - Closed in the default model.
T_c_to_e_C02059_c | Phylloquinone [cytoplasm] -> Vitamin K1 [extracellular] | several | - | - | - Closed in the default model.
T_c_to_e_C02091_c | (S)-Ureidoglycine [cytoplasm] -> Ureidoglycine [extracellular] | several | - | - | - Closed in the default model.
T_c_to_e_C02137_c | alpha-Oxo-benzeneacetic acid [cytoplasm] -> Benzoylformate [extracellular] | several | - | - | - Closed in the default model.
T_c_to_e_C02166_c | Leukotriene C4 [cytoplasm] -> Leukotriene C4 [extracellular] | several | - | - | - Closed in the default model.
T_c_to_e_C02167_c | Maleylpyruvate [cytoplasm] -> Maleylpyruvate [extracellular] | several | - | - | - Closed in the default model.
T_c_to_e_C02170_c | Methylmalonate [cytoplasm] -> Methylmalonate [extracellular] | several | - | - | - Closed in the default model.
T_c_to_e_C02191_c | Protoporphyrin [cytoplasm] -> Protoporphyrin [extracellular] | several | - | - | - Closed in the default model.
T_c_to_e_C02220_c | 2-Aminomuconate [cytoplasm] -> o-Aminomuconate [extracellular] | several | - | - | - Closed in the default model.
T_c_to_e_C02222_c | 2-Maleylacetate [cytoplasm] -> Maleylacetate [extracellular] | several | - | - | - Closed in the default model.
T_c_to_e_C02225_c | 2-Methylcitrate [cytoplasm] -> 2-Methylcitrate [extracellular] | several | - | - | - Closed in the default model.
T_c_to_e_C02226_c | 2-Methylmaleate [cytoplasm] -> Citraconate [extracellular] | several | - | - | - Closed in the default model.
T_c_to_e_C02265_c | D-Phenylalanine [cytoplasm] -> D-Phenylalanine [extracellular] | several | - | - | - Closed in the default model.
T_c_to_e_C02291_c | L-Cystathionine [cytoplasm] -> (2R)-2-azaniumyl-4-{[(2R)-2-azaniumyl-2-carboxylatoethyl]sulfanyl}butanoate [extracellular] | several | - | - | - Closed in the default model.
T_c_to_e_C02320_c | R-S-Glutathione [cytoplasm] -> R-S-Glutathione [extracellular] | several | - | - | - Closed in the default model.
T_c_to_e_C02325_c | Sinapyl alcohol [cytoplasm] <-> Sinapyl alcohol [extracellular] | several | - | - | -
T_c_to_e_C02350_c | (S)-Allantoin [cytoplasm] -> (S)-(+)-allantoin [extracellular] | several | - | - | - Closed in the default model.
T_c_to_e_C02356_c | (S)-2-Aminobutanoate [cytoplasm] -> (S)-2-Aminobutanoate [extracellular] | several | - | - | - Closed in the default model.
T_c_to_e_C02359_c | 2-Fluorobenzoate [cytoplasm] -> 2-Fluorobenzoate [extracellular] | several | - | - | - Closed in the default model.
T_c_to_e_C02364_c | 3-Fluorobenzoate [cytoplasm] -> 3-Fluorobenzoate [extracellular] | several | - | - | - Closed in the default model.
T_c_to_e_C02371_c | 4-Fluorobenzoate [cytoplasm] -> 4-Fluorobenzoate [extracellular] | several | - | - | - Closed in the default model.
T_c_to_e_C02380_c | 6-Mercaptopurine [cytoplasm] -> Thiopurine [extracellular] | several | - | - | - Closed in the default model.
T_c_to_e_C02429_c | L-Leucyl-protein [cytoplasm] -> L-Leucyl-protein [extracellular] | several | - | - | - Closed in the default model.
T_c_to_e_C02463_c | Precorrin 2 [cytoplasm] -> Precorrin 2 [extracellular] | several | - | - | - Closed in the default model.
T_c_to_e_C02501_c | 2-Hydroxymuconate [cytoplasm] -> 2-Hydroxymuconate [extracellular] | several | - | - | - Closed in the default model.
T_c_to_e_C02504_c | alpha-Isopropylmalate [cytoplasm] <-> 2-Isopropylmalate [extracellular] | several | - | - | -
T_c_to_e_C02505_c | 2-Phenylacetamide [cytoplasm] -> 2-Phenylacetamide [extracellular] | several | - | - | - Closed in the default model.
T_c_to_e_C02512_c | 3-Cyano-L-alanine [cytoplasm] <-> L-3-Cyanoalanine [extracellular] | several | - | - | -
T_c_to_e_C02514_c | 3-Fumarylpyruvate [cytoplasm] -> 3-Fumarylpyruvate [extracellular] | several | - | - | - Closed in the default model.
T_c_to_e_C02565_c | N-Methylhydantoin [cytoplasm] <-> N-Methylhydantoin [extracellular] | several | - | - | -
T_c_to_e_C02576_c | Perillyl aldehyde [cytoplasm] -> Perillaldehyde [extracellular] | several | - | - | - Closed in the default model.
T_c_to_e_C02583_c | Protein glutamine [cytoplasm] -> Protein glutamine [extracellular] | several | - | - | - Closed in the default model.
T_c_to_e_C02612_c | (R)-2-Methylmalate [cytoplasm] -> D-Citramalate [extracellular] | several | - | - | - Closed in the default model.
T_c_to_e_C02614_c | (S)-2-Methylmalate [cytoplasm] -> S-Citramalate [extracellular] | several | - | - | - Closed in the default model.
T_c_to_e_C02631_c | 2-Isopropylmaleate [cytoplasm] <-> 2-Isopropylmaleate [extracellular] | several | - | - | -
T_c_to_e_C02637_c | 3-Dehydroshikimate [cytoplasm] -> 3-Dehydroshikimate [extracellular] | several | - | - | - Closed in the default model.
T_c_to_e_C02642_c | 3-Ureidopropionate [cytoplasm] -> 3-Ureidopropanoate [extracellular] | several | - | - | - Closed in the default model.
T_c_to_e_C02646_c | 4-Coumaryl alcohol [cytoplasm] -> p-Coumaryl alcohol [extracellular] | several | - | - | - Closed in the default model.
T_c_to_e_C02647_c | 4-Guanidinobutanal [cytoplasm] -> 4-Guanidinobutanal [extracellular] | several | - | - | - Closed in the default model.
T_c_to_e_C02659_c | Acetone cyanohydrin [cytoplasm] <-> Acetone cyanhydrin [extracellular] | several | - | - | -
T_c_to_e_C02670_c | D-Glucuronolactone [cytoplasm] -> Glucurone [extracellular] | several | - | - | - Closed in the default model.
T_c_to_e_C02686_c | Galactosylceramide [cytoplasm] -> Cerebroside [extracellular] | several | - | - | - Closed in the default model.
T_c_to_e_C02693_c | (Indol-3-yl)acetamide [cytoplasm] -> Indole-3-acetamide [extracellular] | several | - | - | - Closed in the default model.
T_c_to_e_C02700_c | L-Formylkynurenine [cytoplasm] -> N-Formylkynurenine [extracellular] | several | - | - | - Closed in the default model.
T_c_to_e_C02713_c | N-Acetylmuramate [cytoplasm] -> N-Acetylmuramate [extracellular] | several | - | - | - Closed in the default model.
T_c_to_e_C02714_c | N-Acetylputrescine [cytoplasm] -> N-Acetylputrescine [extracellular] | several | - | - | - Closed in the default model.
T_c_to_e_C02730_c | 2-Succinylbenzoate [cytoplasm] -> Succinylbenzoate [extracellular] | several | - | - | - Closed in the default model.
T_c_to_e_C02745_c | Reduced flavodoxin [cytoplasm] -> Reduced flavodoxin [extracellular] | several | - | - | - Closed in the default model.
T_c_to_e_C02780_c | 2,5-Didehydro-D-gluconate [cytoplasm] -> 2,5-diketo-D-gluconate [extracellular] | several | - | - | - Closed in the default model.
T_c_to_e_C02835_c | Imidazole-4-acetate [cytoplasm] <-> 4-Imidazoleacetate [extracellular] | several | - | - | -
T_c_to_e_C02869_c | Oxidized flavodoxin [cytoplasm] -> Oxidized flavodoxin [extracellular] | several | - | - | - Closed in the default model.
T_c_to_e_C02909_c | (2-Naphthyl)methanol [cytoplasm] -> (2-Naphthyl)methanol [extracellular] | several | - | - | - Closed in the default model.
T_c_to_e_C02923_c | 2,3-Dihydroxytoluene [cytoplasm] -> 3-Methylcatechol [extracellular] | several | - | - | - Closed in the default model.
T_c_to_e_C02934_c | 3-Dehydrosphinganine [cytoplasm] -> 3-Dehydrosphinganine [extracellular] | several | - | - | - Closed in the default model.
T_c_to_e_C02946_c | 4-Acetamidobutanoate [cytoplasm] <-> 4-Acetamidobutanoate [extracellular] | several | - | - | -
T_c_to_e_C02989_c | L-Methionine S-oxide [cytoplasm] -> L-Methionine S-oxide [extracellular] | several | - | - | - Closed in the default model.
T_c_to_e_C02999_c | N-Acetylmuramoyl-Ala [cytoplasm] -> N-Acetylmuramoyl-Ala [extracellular] | several | - | - | - Closed in the default model.
T_c_to_e_C03012_c | Naphthalene-1,2-diol [cytoplasm] -> 1,2-Naphthalenediol [extracellular] | several | - | - | - Closed in the default model.
T_c_to_e_C03024_c | [Reduced NADPH---hemoprotein reductase] [cytoplasm] -> Reduced flavoprotein [extracellular] | several | - | - | - Closed in the default model.
T_c_to_e_C03044_c | (R,R)-Butane-2,3-diol [cytoplasm] -> BDOH [extracellular] | several | - | - | - Closed in the default model.
T_c_to_e_C03056_c | 2,6-Dihydroxypyridine [cytoplasm] -> 2,6-Dihydroxypyridine [extracellular] | several | - | - | - Closed in the default model.
T_c_to_e_C03067_c | 3-Hydroxybenzaldehyde [cytoplasm] -> 3-Hydroxybenzaldehyde [extracellular] | several | - | - | - Closed in the default model.
T_c_to_e_C03078_c | 4-Guanidinobutanamide [cytoplasm] -> 4-Guanidinobutanamide [extracellular] | several | - | - | - Closed in the default model.
T_c_to_e_C03150_c | Nicotinamide-beta-riboside [cytoplasm] -> N-Ribosylnicotinamide [extracellular] | several | - | - | - Closed in the default model.
T_c_to_e_C03161_c | [Oxidized NADPH---hemoprotein reductase] [cytoplasm] -> Oxidized flavoprotein [extracellular] | several | - | - | - Closed in the default model.
T_c_to_e_C03193_c | (5-L-Glutamyl)-peptide [cytoplasm] -> (5-L-Glutamyl)-peptide [extracellular] | several | - | - | - Closed in the default model.
T_c_to_e_C03194_c | (R)-1-Aminopropan-2-ol [cytoplasm] -> 1-Aminopropan-2-ol [extracellular] | several | - | - | - Closed in the default model.
T_c_to_e_C03198_c | (S)-4-Hydroxymandelate [cytoplasm] -> (S)-4-Hydroxymandelate [extracellular] | several | - | - | - Closed in the default model.
T_c_to_e_C03203_c | 1-Hydroxy-2-naphthoate [cytoplasm] -> 1-Hydroxy-2-naphthoate [extracellular] | several | - | - | - Closed in the default model.
T_c_to_e_C03263_c | Coproporphyrinogen III [cytoplasm] -> CoproporphyrinogenIII [extracellular] | several | - | - | - Closed in the default model.
T_c_to_e_C03273_c | 5-Oxopentanoate [cytoplasm] <-> 5-Oxopentanoate [extracellular] | several | - | - | -
T_c_to_e_C03283_c | L-2,4-Diaminobutanoate [cytoplasm] -> L-2,4-Diaminobutyrate [extracellular] | several | - | - | - Closed in the default model.
T_c_to_e_C03284_c | L-3-Aminoisobutanoate [cytoplasm] -> L-3-Amino-isobutyrate [extracellular] | several | - | - | - Closed in the default model.
T_c_to_e_C03296_c | N2-Succinyl-L-arginine [cytoplasm] -> N2-Succinyl-L-arginine [extracellular] | several | - | - | - Closed in the default model.
T_c_to_e_C03313_c | Phylloquinol [cytoplasm] -> Phytonadiol [extracellular] | several | - | - | - Closed in the default model.
T_c_to_e_C03375_c | Norspermidine [cytoplasm] -> Bis(3-aminopropyl)amine [extracellular] | several | - | - | - Closed in the default model.
T_c_to_e_C03406_c | N-(L-Arginino)succinate [cytoplasm] -> L-Argininosuccinate [extracellular] | several | - | - | - Closed in the default model.
T_c_to_e_C03415_c | N2-Succinyl-L-ornithine [cytoplasm] -> N2-Succinyl-L-ornithine [extracellular] | several | - | - | - Closed in the default model.
T_c_to_e_C03440_c | cis-4-Hydroxy-D-proline [cytoplasm] -> cis-4-Hydroxy-D-proline [extracellular] | several | - | - | - Closed in the default model.
T_c_to_e_C03451_c | (R)-S-Lactoylglutathione [cytoplasm] <-> (R)-S-Lactoylglutathione [extracellular] | several | - | - | -
T_c_to_e_C03453_c | gamma-Oxalocrotonate [cytoplasm] -> 4-Oxalocrotonate [extracellular] | several | - | - | - Closed in the default model.
T_c_to_e_C03458_c | 2,3,6-Trihydroxypyridine [cytoplasm] -> 2,3,6-Trihydroxypyridine [extracellular] | several | - | - | - Closed in the default model.
T_c_to_e_C03461_c | 2-trans,6-trans-Farnesal [cytoplasm] -> 2-trans,6-trans-Farnesal [extracellular] | several | - | - | - Closed in the default model.
T_c_to_e_C03479_c | Folinic acid [cytoplasm] -> 5-Formyltetrahydrofolate [extracellular] | several | - | - | - Closed in the default model.
T_c_to_e_C03508_c | L-2-Amino-3-oxobutanoic acid [cytoplasm] -> L-2-Amino-acetoacetate [extracellular] | several | - | - | - Closed in the default model.
T_c_to_e_C03516_c | Magnesium protoporphyrin [cytoplasm] -> Mg-protoporphyrin IX [extracellular] | several | - | - | - Closed in the default model.
T_c_to_e_C03586_c | 2-Oxo-2,3-dihydrofuran-5-acetate [cytoplasm] -> 3-oxoadipate-enol-lactone [extracellular] | several | - | - | - Closed in the default model.
T_c_to_e_C03589_c | 4-Hydroxy-2-oxopentanoate [cytoplasm] -> 4-Hydroxy-2-oxovalerate [extracellular] | several | - | - | - Closed in the default model.
T_c_to_e_C03590_c | 4-Hydroxyphenylglyoxylate [cytoplasm] -> 4-Hydroxybenzoylformate [extracellular] | several | - | - | - Closed in the default model.
T_c_to_e_C03620_c | Monocarboxylic acid amide [cytoplasm] -> Monocarboxylic acid amide [extracellular] | several | - | - | - Closed in the default model.
T_c_to_e_C03671_c | 2-Pyrone-4,6-dicarboxylate [cytoplasm] -> 2-Pyrone-4,6-dicarboxylate [extracellular] | several | - | - | - Closed in the default model.
T_c_to_e_C03680_c | 4-Imidazolone-5-propanoate [cytoplasm] -> 4-Imidazolone-5-propanoate [extracellular] | several | - | - | - Closed in the default model.
T_c_to_e_C03722_c | Quinolinate [cytoplasm] -> Quinolinate [extracellular] | several | - | - | - Closed in the default model.
T_c_to_e_C03740_c | (5-L-Glutamyl)-L-amino acid [cytoplasm] -> (5-L-Glutamyl)-L-amino acid [extracellular] | several | - | - | - Closed in the default model.
T_c_to_e_C03741_c | (S)-4-Amino-5-oxopentanoate [cytoplasm] -> L-Glutamate1-semialdehyde [extracellular] | several | - | - | - Closed in the default model.
T_c_to_e_C03742_c | (S)-4-Hydroxymandelonitrile [cytoplasm] -> (S)-4-Hydroxymandelonitrile [extracellular] | several | - | - | - Closed in the default model.
T_c_to_e_C03758_c | Dopamine [cytoplasm] -> Dopamine [extracellular] | several | - | - | - Closed in the default model.
T_c_to_e_C03765_c | 4-Hydroxyphenylacetaldehyde [cytoplasm] -> 4-Hydroxyphenylacetaldehyde [extracellular] | several | - | - | - Closed in the default model.
T_c_to_e_C03771_c | 5-Guanidino-2-oxopentanoate [cytoplasm] -> 2-Oxo-5-guanidinopentanoate [extracellular] | several | - | - | - Closed in the default model.
T_c_to_e_C03824_c | 2-Aminomuconate semialdehyde [cytoplasm] <-> 2-Aminomuconate semialdehyde [extracellular] | several | - | - | -
T_c_to_e_C03912_c | (S)-1-Pyrroline-5-carboxylate [cytoplasm] <-> 1-Pyrroline-5-carboxylate [extracellular] | several | - | - | -
T_c_to_e_C03972_c | 2,3,4,5-Tetrahydrodipicolinate [cytoplasm] <-> tetrahydrodipicolinate [extracellular] | several | - | - | -
T_c_to_e_C04039_c | 2,3-Dihydroxy-3-methylbutanoate [cytoplasm] <-> 2,3-Dihydroxy-isovalerate [extracellular] | several | - | - | -
T_c_to_e_C04043_c | 3,4-Dihydroxyphenylacetaldehyde [cytoplasm] <-> Protocatechuatealdehyde [extracellular] | several | - | - | -
T_c_to_e_C04044_c | 3-(2,3-Dihydroxyphenyl)propanoate [cytoplasm] -> 2,3-Dihydroxyphenylpropanoate [extracellular] | several | - | - | - Closed in the default model.
T_c_to_e_C04052_c | 5-Carboxy-2-oxohept-3-enedioate [cytoplasm] -> 5-Carboxy-2-oxohept-3-enedioate [extracellular] | several | - | - | - Closed in the default model.
T_c_to_e_C04076_c | L-2-Aminoadipate 6-semialdehyde [cytoplasm] <-> Allysine [extracellular] | several | - | - | -
T_c_to_e_C04079_c | N-((R)-Pantothenoyl)-L-cysteine [cytoplasm] <-> N-Pantothenoylcysteine [extracellular] | several | - | - | -
T_c_to_e_C04091_c | cis-1,2-Dihydrobenzene-1,2-diol [cytoplasm] <-> cis-Benzeneglycol [extracellular] | several | - | - | -
T_c_to_e_C04115_c | 4-Carboxy-4-hydroxy-2-oxoadipate [cytoplasm] -> 4-Carboxy-4-hydroxy-2-oxoadipate [extracellular] | several | - | - | - Closed in the default model.
T_c_to_e_C04132_c | N-Acetyl-D-glucosamine 6-sulfate [cytoplasm] -> N-Acetyl-D-glucosamine 6-sulfate [extracellular] | several | - | - | - Closed in the default model.
T_c_to_e_C04144_c | Tetrahydropteroyltri-L-glutamate [cytoplasm] -> Tetrahydropteroyltri-L-glutamate [extracellular] | several | - | - | - Closed in the default model.
T_c_to_e_C04181_c | 3-Hydroxy-3-methyl-2-oxobutanoic acid [cytoplasm] -> 2-Oxo-3-hydroxyisovalerate [extracellular] | several | - | - | - Closed in the default model.
T_c_to_e_C04186_c | 5-Carboxymethyl-2-hydroxymuconate [cytoplasm] -> 5-Carboxymethyl-2-hydroxymuconate [extracellular] | several | - | - | - Closed in the default model.
T_c_to_e_C04236_c | (2S)-2-Isopropyl-3-oxosuccinate [cytoplasm] -> 2-isopropyl-3-oxosuccinate [extracellular] | several | - | - | - Closed in the default model.
T_c_to_e_C04272_c | (R)-2,3-Dihydroxy-3-methylbutanoate [cytoplasm] -> (2R)-2,3-dihydroxy-3-methylbutanoate [extracellular] | several | - | - | - Closed in the default model.
T_c_to_e_C04281_c | L-1-Pyrroline-3-hydroxy-5-carboxylate [cytoplasm] <-> 3-Hydroxy-L-1-pyrroline-5-carboxylate [extracellular] | several | - | - | -
T_c_to_e_C04324_c | (1E,3E)-4-Hydroxybuta-1,3-diene-1,2,4-tricarboxylate [cytoplasm] -> 4-Carboxy-2-hydroxy-cis,cis-muconate [extracellular] | several | - | - | - Closed in the default model.
T_c_to_e_C04349_c | (4S)-4,6-Dihydroxy-2,5-dioxohexanoate [cytoplasm] -> 2,5-Diketo-3-deoxy-D-gluconate [extracellular] | several | - | - | - Closed in the default model.
T_c_to_e_C04409_c | 2-Amino-3-carboxymuconate semialdehyde [cytoplasm] -> 2-Amino-3-carboxymuconate semialdehyde [extracellular] | several | - | - | - Closed in the default model.
T_c_to_e_C04411_c | (2R,3S)-3-Isopropylmalate [cytoplasm] <-> 3-Isopropylmalate [extracellular] | several | - | - | -
T_c_to_e_C04419_c | Carboxybiotin-carboxyl-carrier protein [cytoplasm] -> Carboxybiotin-carboxyl-carrier protein [extracellular] | several | - | - | - Closed in the default model.
T_c_to_e_C04421_c | N-Succinyl-LL-2,6-diaminoheptanedioate [cytoplasm] -> N-Succinyl-L-2,6-diaminopimelate [extracellular] | several | - | - | - Closed in the default model.
T_c_to_e_C04425_c | S-Adenosyl-4-methylthio-2-oxobutanoate [cytoplasm] -> S-Adenosyl-4-methylthio-2-oxobutanoate [extracellular] | several | - | - | - Closed in the default model.
T_c_to_e_C04431_c | cis-4-Carboxymethylenebut-2-en-4-olide [cytoplasm] -> 4-Carboxymethylenebut-2-en-4-olide [extracellular] | several | - | - | - Closed in the default model.
T_c_to_e_C04434_c | (1E)-4-Oxobut-1-ene-1,2,4-tricarboxylate [cytoplasm] -> 4-Oxalomesaconate [extracellular] | several | - | - | - Closed in the default model.
T_c_to_e_C04462_c | N-Succinyl-2-L-amino-6-oxoheptanedioate [cytoplasm] <-> N-Succinyl-L-2-amino-6-oxopimelate [extracellular] | several | - | - | -
T_c_to_e_C04479_c | 2-Hydroxy-6-oxonona-2,4-diene-1,9-dioate [cytoplasm] -> 2-Hydroxy-6-oxonona-2,4-diene-1,9-dioate [extracellular] | several | - | - | - Closed in the default model.
T_c_to_e_C04484_c | 4-Carboxy-2-hydroxymuconate semialdehyde [cytoplasm] -> 4-Carboxy-2-hydroxymuconate semialdehyde [extracellular] | several | - | - | - Closed in the default model.
T_c_to_e_C04489_c | 5-Methyltetrahydropteroyltri-L-glutamate [cytoplasm] -> 5-Methyltetrahydropteroyltri-L-glutamate [extracellular] | several | - | - | - Closed in the default model.
T_c_to_e_C04554_c | 3alpha,7alpha-Dihydroxy-5beta-cholestanate [cytoplasm] -> 3alpha,7alpha-Dihydroxy-5beta-cholestanate [extracellular] | several | - | - | - Closed in the default model.
T_c_to_e_C04592_c | Toluene-cis-dihydrodiol [cytoplasm] -> Toluene-cis-dihydrodiol [extracellular] | several | - | - | - Closed in the default model.
T_c_to_e_C04642_c | 2-Hydroxy-5-carboxymethylmuconate semialdehyde [cytoplasm] -> 5-Carboxymethyl-2-hydroxymuconic semialdehyde [extracellular] | several | - | - | - Closed in the default model.
T_c_to_e_C04706_c | cis-2-Chloro-4-carboxymethylenebut-2-en-1,4-olide [cytoplasm] -> cis-2-Chlorodienelactone [extracellular] | several | - | - | - Closed in the default model.
T_c_to_e_C04742_c | (15S)-15-Hydroxy-5,8,11-cis-13-trans-eicosatetraenoate [cytoplasm] -> 15(S)-HETE [extracellular] | several | - | - | - Closed in the default model.
T_c_to_e_C04783_c | cis-4,5-Dihydroxycyclohexa-1(6),2-diene-1,2-dicarboxylate [cytoplasm] -> Phthalate-4,5-cis-dihydrodiol [extracellular] | several | - | - | - Closed in the default model.
T_c_to_e_C04805_c | 5(S)-HETE [cytoplasm] -> 5(S)-HETE [extracellular] | several | - | - | - Closed in the default model.
T_c_to_e_C05127_c | N-Methylhistamine [cytoplasm] -> 3-Methylhistamine [extracellular] | several | - | - | - Closed in the default model.
T_c_to_e_C05130_c | Imidazole-4-acetaldehyde [cytoplasm] <-> Imidazole acetaldehyde [extracellular] | several | - | - | -
T_c_to_e_C05143_c | Dhurrin [cytoplasm] -> Dhurrin [extracellular] | several | - | - | - Closed in the default model.
T_c_to_e_C05198_c | 5'-Deoxyadenosine [cytoplasm] -> 5'-Deoxyadenosine [extracellular] | several | - | - | - Closed in the default model.
T_c_to_e_C05235_c | Hydroxyacetone [cytoplasm] <-> Acetol [extracellular] | several | - | - | -
T_c_to_e_C05332_c | Phenethylamine [cytoplasm] <-> Phenethylamine [extracellular] | several | - | - | -
T_c_to_e_C05335_c | L-Selenomethionine [cytoplasm] -> Selenomethionine [extracellular] | several | - | - | - Closed in the default model.
T_c_to_e_C05356_c | 5(S)-HPETE [cytoplasm] -> 5(S)-HPETE [extracellular] | several | - | - | - Closed in the default model.
T_c_to_e_C05357_c | Oxidized azurin [cytoplasm] -> Oxidized azurin [extracellular] | several | - | - | - Closed in the default model.
T_c_to_e_C05358_c | Reduced azurin [cytoplasm] -> Reduced azurin [extracellular] | several | - | - | - Closed in the default model.
T_c_to_e_C05359_c | e- [cytoplasm] -> e- [extracellular] | several | - | - | - Closed in the default model.
T_c_to_e_C05364_c | 4-Carboxy-2-oxo-3-hexenedioate [cytoplasm] -> 4-Carboxy-2-oxo-3-hexenedioate [extracellular] | several | - | - | - Closed in the default model.
T_c_to_e_C05379_c | Oxalosuccinate [cytoplasm] -> Oxalosuccinate [extracellular] | several | - | - | - Closed in the default model.
T_c_to_e_C05444_c | 3alpha,7alpha,26-Trihydroxy-5beta-cholestane [cytoplasm] -> 5beta-Cholestane-3alpha,7alpha,26-triol [extracellular] | several | - | - | - Closed in the default model.
T_c_to_e_C05445_c | 3alpha,7alpha-Dihydroxy-5beta-cholestan-26-al [cytoplasm] -> 3alpha,7alpha-Dihydroxy-5beta-cholestan-26-al [extracellular] | several | - | - | - Closed in the default model.
T_c_to_e_C05470_c | Tetrahydrocortisone [cytoplasm] -> Urocortisone [extracellular] | several | - | - | - Closed in the default model.
T_c_to_e_C05472_c | Urocortisol [cytoplasm] -> Urocortisol [extracellular] | several | - | - | - Closed in the default model.
T_c_to_e_C05478_c | 3alpha,21-Dihydroxy-5beta-pregnane-11,20-dione [cytoplasm] -> 5beta-Pregnane-3alpha,21-diol-11,20-dione [extracellular] | several | - | - | - Closed in the default model.
T_c_to_e_C05480_c | Pregnanolone [cytoplasm] -> 3alpha-Hydroxy-5beta-pregnane-20-one [extracellular] | several | - | - | - Closed in the default model.
T_c_to_e_C05481_c | Cortolone [cytoplasm] -> Cortolone [extracellular] | several | - | - | - Closed in the default model.
T_c_to_e_C05482_c | Cortol [cytoplasm] -> Cortol [extracellular] | several | - | - | - Closed in the default model.
T_c_to_e_C05483_c | 3alpha,20alpha,21-Trihydroxy-5beta-pregnan-11-one [cytoplasm] -> 3alpha,20alpha,21-Trihydroxy-5beta-pregnane-11-one [extracellular] | several | - | - | - Closed in the default model.
T_c_to_e_C05484_c | Pregnanediol [cytoplasm] -> Diol [extracellular] | several | - | - | - Closed in the default model.
T_c_to_e_C05512_c | Deoxyinosine [cytoplasm] <-> Deoxyinosine [extracellular] | several | - | - | -
T_c_to_e_C05519_c | L-Allothreonine [cytoplasm] -> L-Allothreonine [extracellular] | several | - | - | - Closed in the default model.
T_c_to_e_C05527_c | 3-Sulfinylpyruvate [cytoplasm] -> 3-Sulfinopyruvate [extracellular] | several | - | - | - Closed in the default model.
T_c_to_e_C05528_c | 3-Sulfopyruvate [cytoplasm] -> 3-Sulfopyruvate [extracellular] | several | - | - | - Closed in the default model.
T_c_to_e_C05533_c | Oxaloglutarate [cytoplasm] -> Oxaloglutarate [extracellular] | several | - | - | - Closed in the default model.
T_c_to_e_C05576_c | 3,4-Dihydroxyphenylethyleneglycol [cytoplasm] -> 3,4-Dihydroxyphenylethyleneglycol [extracellular] | several | - | - | - Closed in the default model.
T_c_to_e_C05577_c | 3,4-Dihydroxymandelaldehyde [cytoplasm] -> 3,4-Dihydroxymandelaldehyde [extracellular] | several | - | - | - Closed in the default model.
T_c_to_e_C05581_c | 3-Methoxy-4-hydroxyphenylacetaldehyde [cytoplasm] <-> 3-Methoxy-4-hydroxyphenylacetaldehyde [extracellular] | several | - | - | -
T_c_to_e_C05583_c | 3-Methoxy-4-hydroxyphenylglycolaldehyde [cytoplasm] <-> 3-Methoxy-4-hydroxyphenylglycolaldehyde [extracellular] | several | - | - | -
T_c_to_e_C05587_c | 3-Methoxytyramine [cytoplasm] -> 3-Methoxytyramine [extracellular] | several | - | - | - Closed in the default model.
T_c_to_e_C05588_c | L-Metanephrine [cytoplasm] -> L-Metanephrine [extracellular] | several | - | - | - Closed in the default model.
T_c_to_e_C05589_c | L-Normetanephrine [cytoplasm] -> L-Normetanephrine [extracellular] | several | - | - | - Closed in the default model.
T_c_to_e_C05616_c | 3-O-Methylgallate [cytoplasm] -> 3-O-Methylgallate [extracellular] | several | - | - | - Closed in the default model.
T_c_to_e_C05629_c | Phenylpropanoate [cytoplasm] -> Phenylpropanoate [extracellular] | several | - | - | - Closed in the default model.
T_c_to_e_C05634_c | 5-Hydroxyindoleacetaldehyde [cytoplasm] -> 5-Hydroxyindoleacetaldehyde [extracellular] | several | - | - | - Closed in the default model.
T_c_to_e_C05635_c | 5-Hydroxyindoleacetate [cytoplasm] -> 5-Hydroxyindoleacetate [extracellular] | several | - | - | - Closed in the default model.
T_c_to_e_C05636_c | 3-Hydroxykynurenamine [cytoplasm] -> 3-Hydroxykynurenamine [extracellular] | several | - | - | - Closed in the default model.
T_c_to_e_C05637_c | 4,8-Dihydroxyquinoline [cytoplasm] -> Quinoline-4,8-diol [extracellular] | several | - | - | - Closed in the default model.
T_c_to_e_C05640_c | Cinnavalininate [cytoplasm] -> Cinnavalininate [extracellular] | several | - | - | - Closed in the default model.
T_c_to_e_C05648_c | 5-Hydroxy-N-formylkynurenine [cytoplasm] <-> 5-Hydroxy-N-formylkynurenine [extracellular] | several | - | - | -
T_c_to_e_C05651_c | 5-Hydroxykynurenine [cytoplasm] -> 5-Hydroxykynurenine [extracellular] | several | - | - | - Closed in the default model.
T_c_to_e_C05653_c | Formylanthranilate [cytoplasm] -> Formylanthranilate [extracellular] | several | - | - | - Closed in the default model.
T_c_to_e_C05662_c | Homoisocitrate [cytoplasm] -> Homoisocitrate [extracellular] | several | - | - | - Closed in the default model.
T_c_to_e_C05665_c | 3-Aminopropanal [cytoplasm] -> 3-Aminopropanal [extracellular] | several | - | - | - Closed in the default model.
T_c_to_e_C05670_c | 3-Aminopropiononitrile [cytoplasm] -> 3-Aminopropiononitrile [extracellular] | several | - | - | - Closed in the default model.
T_c_to_e_C05684_c | Selenite [cytoplasm] -> Selenite [extracellular] | several | - | - | - Closed in the default model.
T_c_to_e_C05688_c | L-Selenocysteine [cytoplasm] -> Selenocysteine [extracellular] | several | - | - | - Closed in the default model.
T_c_to_e_C05689_c | Se-Methyl-L-selenocysteine [cytoplasm] -> Se-Methylselenocysteine [extracellular] | several | - | - | - Closed in the default model.
T_c_to_e_C05691_c | Se-Adenosylselenomethionine [cytoplasm] -> Se-Adenosylselenomethionine [extracellular] | several | - | - | - Closed in the default model.
T_c_to_e_C05692_c | Se-Adenosyl-L-selenohomocysteine [cytoplasm] -> Se-Adenosylselenohomocysteine [extracellular] | several | - | - | - Closed in the default model.
T_c_to_e_C05695_c | gamma-Glutamyl-Se-methylselenocysteine [cytoplasm] -> 5-L-Glutamyl-Se-methylselenocysteine [extracellular] | several | - | - | - Closed in the default model.
T_c_to_e_C05697_c | Selenate [cytoplasm] -> Selenate [extracellular] | several | - | - | - Closed in the default model.
T_c_to_e_C05698_c | Selenohomocysteine [cytoplasm] -> Selenohomocysteine [extracellular] | several | - | - | - Closed in the default model.
T_c_to_e_C05699_c | L-Selenocystathionine [cytoplasm] -> Selenocystathionine [extracellular] | several | - | - | - Closed in the default model.
T_c_to_e_C05703_c | Methaneselenol [cytoplasm] -> Methaneselenol [extracellular] | several | - | - | - Closed in the default model.
T_c_to_e_C05711_c | gamma-Glutamyl-beta-cyanoalanine [cytoplasm] -> gamma-Glutamyl-beta-cyanoalanine [extracellular] | several | - | - | - Closed in the default model.
T_c_to_e_C05712_c | Cyanohydrin [cytoplasm] -> Cyanohydrin [extracellular] | several | - | - | - Closed in the default model.
T_c_to_e_C05713_c | Cyanoglycoside [cytoplasm] -> Cyanoglycoside [extracellular] | several | - | - | - Closed in the default model.
T_c_to_e_C05726_c | S-Substituted L-cysteine [cytoplasm] -> R-S-Alanine [extracellular] | several | - | - | - Closed in the default model.
T_c_to_e_C05729_c | R-S-Cysteinylglycine [cytoplasm] -> R-S-Cysteinylglycine [extracellular] | several | - | - | - Closed in the default model.
T_c_to_e_C05766_c | Uroporphyrinogen I [cytoplasm] -> UroporphyrinogenI [extracellular] | several | - | - | - Closed in the default model.
T_c_to_e_C05768_c | Coproporphyrinogen I [cytoplasm] -> CoproporphyrinogenI [extracellular] | several | - | - | - Closed in the default model.
T_c_to_e_C05774_c | Cobinamide [cytoplasm] -> Cobinamide [extracellular] | several | - | - | - Closed in the default model.
T_c_to_e_C05775_c | alpha-Ribazole [cytoplasm] <-> alpha-Ribazole [extracellular] | several | - | - | -
T_c_to_e_C05778_c | Sirohydrochlorin [cytoplasm] -> Sirohydrochlorin [extracellular] | several | - | - | - Closed in the default model.
T_c_to_e_C05809_c | 3-Octaprenyl-4-hydroxybenzoate [cytoplasm] -> 3-Octaprenyl-4-hydroxybenzoate [extracellular] | several | - | - | - Closed in the default model.
T_c_to_e_C05810_c | 2-Octaprenylphenol [cytoplasm] -> 2-Octaprenylphenol [extracellular] | several | - | - | - Closed in the default model.
T_c_to_e_C05811_c | 2-Octaprenyl-6-hydroxyphenol [cytoplasm] -> 2-Octaprenyl-6-hydroxyphenol [extracellular] | several | - | - | - Closed in the default model.
T_c_to_e_C05812_c | 2-Octaprenyl-6-methoxyphenol [cytoplasm] -> 2-Octaprenyl-6-methoxyphenol [extracellular] | several | - | - | - Closed in the default model.
T_c_to_e_C05819_c | Menaquinol [cytoplasm] -> Menaquinol [extracellular] | several | - | - | - Closed in the default model.
T_c_to_e_C05824_c | S-Sulfo-L-cysteine [cytoplasm] -> L-Selenocysteine [extracellular] | several | - | - | - Closed in the default model.
T_c_to_e_C05827_c | Methylimidazole acetaldehyde [cytoplasm] <-> Methylimidazoleacetaldehyde [extracellular] | several | - | - | -
T_c_to_e_C05838_c | cis-2-Hydroxycinnamate [cytoplasm] -> 2-Coumarinate [extracellular] | several | - | - | - Closed in the default model.
T_c_to_e_C05839_c | cis-beta-D-Glucosyl-2-hydroxycinnamate [cytoplasm] -> beta-D-Glucosyl-2-coumarinate [extracellular] | several | - | - | - Closed in the default model.
T_c_to_e_C05840_c | Iminoaspartate [cytoplasm] -> Iminoaspartate [extracellular] | several | - | - | - Closed in the default model.
T_c_to_e_C05841_c | Nicotinate D-ribonucleoside [cytoplasm] -> Nicotinate D-ribonucleoside [extracellular] | several | - | - | - Closed in the default model.
T_c_to_e_C05844_c | 5-L-Glutamyl-taurine [cytoplasm] -> 5-Glutamyl-taurine [extracellular] | several | - | - | - Closed in the default model.
T_c_to_e_C05850_c | Reduced Vitamin K [cytoplasm] -> Reduced Vitamin K [extracellular] | several | - | - | - Closed in the default model.
T_c_to_e_C05852_c | 2-Hydroxyphenylacetate [cytoplasm] <-> 2-Hydroxyphenylacetate [extracellular] | several | - | - | -
T_c_to_e_C05931_c | N-Succinyl-L-glutamate [cytoplasm] -> N-Succinyl-L-glutamate [extracellular] | several | - | - | - Closed in the default model.
T_c_to_e_C05932_c | N-Succinyl-L-glutamate 5-semialdehyde [cytoplasm] <-> N-Succinyl-L-glutamate 5-semialdehyde [extracellular] | several | - | - | -
T_c_to_e_C05936_c | N4-Acetylaminobutanal [cytoplasm] <-> N4-Acetylaminobutanal [extracellular] | several | - | - | -
T_c_to_e_C05938_c | L-4-Hydroxyglutamate semialdehyde [cytoplasm] <-> L-4-Hydroxyglutamatesemialdehyde [extracellular] | several | - | - | -
T_c_to_e_C05946_c | (4R)-4-Hydroxy-2-oxoglutarate [cytoplasm] -> (2R)-2-hydroxy-4-oxopentanedioate [extracellular] | several | - | - | - Closed in the default model.
T_c_to_e_C05947_c | L-erythro-4-Hydroxyglutamate [cytoplasm] -> (2S,4R)-2-amino-4-hydroxypentanedioate [extracellular] | several | - | - | - Closed in the default model.
T_c_to_e_C05951_c | Leukotriene D4 [cytoplasm] -> LTD4 [extracellular] | several | - | - | - Closed in the default model.
T_c_to_e_C05966_c | 15(S)-HPETE [cytoplasm] -> 15(S)-HPETE [extracellular] | several | - | - | - Closed in the default model.
T_c_to_e_C05985_c | 2-Propynal [cytoplasm] -> 2-Propyn-1-al [extracellular] | several | - | - | - Closed in the default model.
T_c_to_e_C05986_c | 2-Propyn-1-ol [cytoplasm] -> NA 1986 [extracellular] | several | - | - | - Closed in the default model.
T_c_to_e_C06001_c | (S)-3-Hydroxyisobutyrate [cytoplasm] -> (2R)-3-hydroxy-2-methylpropanoate [extracellular] | several | - | - | - Closed in the default model.
T_c_to_e_C06002_c | (S)-Methylmalonate semialdehyde [cytoplasm] -> (2S)-2-methyl-3-oxopropanoate [extracellular] | several | - | - | - Closed in the default model.
T_c_to_e_C06006_c | (S)-2-Aceto-2-hydroxybutanoate [cytoplasm] -> 2-Aceto-2-hydroxybutanoate [extracellular] | several | - | - | - Closed in the default model.
T_c_to_e_C06007_c | (R)-2,3-Dihydroxy-3-methylpentanoate [cytoplasm] -> 2,3-Dihydroxy-3-methylvalerate [extracellular] | several | - | - | - Closed in the default model.